S1SBMLmodel (Benjamin-Reyes-S/MitoCore-curation-workflow): FA synthesis - cytosolic
Organism: Homo sapiens
32 reactions and 8 genes.

reaction | equation | compartment | EC | gene rule | PMID
ACCOAC: ACCOAC ATP + Acetyl-CoA + HCO3- --> ADP + Orthophosphate + Malonyl-CoA | ATP + HCO3- + Acetyl-CoA => H + ADP + Orthophosphate + Malonyl-CoA | cytosol | 6.4.1.2 | ACACA or ACACB | -
MCOATA: MCOATA Malonyl-CoA + Acyl-carrier protein --> CoA + Malonyl-[acyl-carrier protein] | Malonyl-CoA + acyl carrier protein <=> CoA + Malonyl-[acyl-carrier protein] | cytosol | 2.3.1.39, 2.3.1.0, 2.3.1.85, 2.3.1.86 | FASN or MCAT | -
r0678: r0678 Acetyl-[acyl-carrier protein] + Malonyl-[acyl-carrier protein] --> Acetoacetyl-[acp] + CO2 + Acyl-carrier protein | H + Acetyl-ACP + Malonyl-[acyl-carrier protein] => CO2 + acyl carrier protein + Acetoacetyl-ACP | cytosol | 2.3.1.85 | FASN or OXSM | -
ACOATA: ACOATA Acetyl-CoA + Acyl-carrier protein --> CoA + Acetyl-[acyl-carrier protein] | Acetyl-CoA + acyl carrier protein => CoA + Acetyl-ACP | cytosol | 2.3.1.38, 2.3.1.179, 2.3.1.180, 2.3.1.41, 2.3.1.85, 2.3.1.86 | FASN | -
r0691: r0691 (3R)-3-Hydroxybutanoyl-[acyl-carrier protein] + NADP+ --> Acetoacetyl-[acp] + NADPH + H+ | NADP + (R)-3-Hydroxybutanoyl-ACP <=> H + NADPH + Acetoacetyl-ACP | cytosol | 2.3.1.85 | FASN | -
r0760: r0760 Butyryl-[acp] + Malonyl-[acyl-carrier protein] --> 3-Oxohexanoyl-[acp] + CO2 + Acyl-carrier protein | H + Malonyl-[acyl-carrier protein] + Butyryl-ACP => CO2 + acyl carrier protein + 3-Oxohexanoyl-ACP | cytosol | 2.3.1.85 | FASN or OXSM | -
r0761: r0761 (R)-3-Hydroxyhexanoyl-[acp] + NADP+ --> 3-Oxohexanoyl-[acp] + NADPH + H+ | NADP + D-3-Hydroxyhexanoyl-ACP <=> H + NADPH + 3-Oxohexanoyl-ACP | cytosol | 2.3.1.85 | FASN | -
r0764: r0764 Hexanoyl-[acp] + Malonyl-[acyl-carrier protein] --> 3-Oxooctanoyl-[acp] + CO2 + Acyl-carrier protein | H + Malonyl-[acyl-carrier protein] + Hexanoyl-ACP => CO2 + acyl carrier protein + 3-Oxooctanoyl-ACP | cytosol | 2.3.1.85 | FASN or OXSM | -
r0694: r0694 (3R)-3-Hydroxyoctanoyl-[acyl-carrier protein] + NADP+ --> 3-Oxooctanoyl-[acp] + NADPH + H+ | NADP + (R)-3-Hydroxyoctanoyl-ACP <=> H + NADPH + 3-Oxooctanoyl-ACP | cytosol | 2.3.1.85 | FASN | -
r0766: r0766 Octanoyl-[acp] + Malonyl-[acyl-carrier protein] --> 3-Oxodecanoyl-[acp] + CO2 + Acyl-carrier protein | H + Malonyl-[acyl-carrier protein] + Octanoyl-ACP => CO2 + acyl carrier protein + 3-Oxodecanoyl-ACP | cytosol | 2.3.1.85 | FASN or OXSM | -
r0692: r0692 (3R)-3-Hydroxydecanoyl-[acyl-carrier protein] + NADP+ --> 3-Oxodecanoyl-[acp] + NADPH | NADP + (R)-3-Hydroxydecanoyl-ACP <=> H + NADPH + 3-Oxodecanoyl-ACP | cytosol | 2.3.1.85 | FASN | -
r0768: r0768 Decanoyl-[acp] + Malonyl-[acyl-carrier protein] --> 3-Oxododecanoyl-[acp] + CO2 + Acyl-carrier protein | H + Malonyl-[acyl-carrier protein] + Decanoyl-ACP => CO2 + acyl carrier protein + 3-Oxododecanoyl-ACP | cytosol | 2.3.1.85 | FASN or OXSM | -
r0769: r0769 (R)-3-Hydroxydodecanoyl-[acp] + NADP+ --> 3-Oxododecanoyl-[acp] + NADPH + H+ | NADP + D-3-Hydroxydodecanoyl-ACP <=> H + NADPH + 3-Oxododecanoyl-ACP | cytosol | 2.3.1.85 | FASN | -
r0713: r0713 Dodecanoyl-[acyl-carrier protein] + Malonyl-[acyl-carrier protein] --> 3-Oxotetradecanoyl-[acp] + CO2 + Acyl-carrier protein | H + Dodecanoyl-ACP + Malonyl-[acyl-carrier protein] => CO2 + acyl carrier protein + 3-Oxotetradecanoyl-ACP | cytosol | 2.3.1.85 | FASN or OXSM | -
r0701: r0701 (3R)-3-Hydroxytetradecanoyl-[acyl-carrier protein] + NADP+ --> 3-Oxotetradecanoyl-[acp] + NADPH + H+ | NADP + (R)-3-Hydroxytetradecanoyl-ACP <=> NADPH + 3-Oxotetradecanoyl-ACP | cytosol | 2.3.1.85 | FASN | -
r0772: r0772 Tetradecanoyl-[acp] + Malonyl-[acyl-carrier protein] --> 3-Oxohexadecanoyl-[acp] + CO2 + Acyl-carrier protein | H + Myristoyl-ACP + Malonyl-[acyl-carrier protein] => CO2 + acyl carrier protein + 3-Oxohexadecanoyl-ACP | cytosol | 2.3.1.85 | FASN or OXSM | -
r0696: r0696 (3R)-3-Hydroxypalmitoyl-[acyl-carrier protein] + NADP+ --> 3-Oxohexadecanoyl-[acp] + NADPH + H+ | NADP + (R)-3-Hydroxypalmitoyl-ACP <=> H + NADPH + 3-Oxohexadecanoyl-ACP | cytosol | 2.3.1.85 | FASN | -
r0681: r0681 3R)-3-Hydroxybutanoyl-[acyl-carrier protein] --> But-2-enoyl-[acyl-carrier protein] + H2O | (R)-3-Hydroxybutanoyl-ACP <=> H2O + But-2-enoyl-ACP | cytosol | 2.3.1.85 | FASN | -
r0682: r0682 Butyryl-[acp] + NADP+ --> But-2-enoyl-[acyl-carrier protein] + NADPH + H+ | NADP + Butyryl-ACP <=> H + NADPH + But-2-enoyl-ACP | cytosol | 2.3.1.85 | FASN or PECR or MECR | -
r0762: r0762 (R)-3-Hydroxyhexanoyl-[acp] --> trans-Hex-2-enoyl-[acp] + H2O | D-3-Hydroxyhexanoyl-ACP <=> H2O + (2E)-Hexenoyl-ACP | cytosol | 2.3.1.85 | FASN | -
r0763: r0763 Hexanoyl-[acp] + NADP+ --> trans-Hex-2-enoyl-[acp] + NADPH + H+ | NADP + Hexanoyl-ACP <=> H + NADPH + (2E)-Hexenoyl-ACP | cytosol | 2.3.1.85 | FASN | -
r0695: r0695 (3R)-3-Hydroxyoctanoyl-[acyl-carrier protein] --> trans-Oct-2-enoyl-[acp] + H2O | (R)-3-Hydroxyoctanoyl-ACP <=> H2O + (2E)-Octenoyl-ACP | cytosol | 2.3.1.85 | FASN | -
r0765: r0765 Octanoyl-[acp] + NADP+ --> trans-Oct-2-enoyl-[acp] + NADPH + H+ | NADP + Octanoyl-ACP <=> H + NADPH + (2E)-Octenoyl-ACP | cytosol | 2.3.1.85 | FASN | -
r0693: r0693 (3R)-3-Hydroxydecanoyl-[acyl-carrier protein] --> trans-Dec-2-enoyl-[acp] + H2O | (R)-3-Hydroxydecanoyl-ACP <=> H2O + (2E)-Decenoyl-ACP | cytosol | 2.3.1.85 | FASN | -
r0767: r0767 Decanoyl-[acp] + NADP+ --> trans-Dec-2-enoyl-[acp] + NADPH + H+ | NADP + Decanoyl-ACP <=> H + NADPH + (2E)-Decenoyl-ACP | cytosol | 2.3.1.85 | FASN | -
r0770: r0770 (R)-3-Hydroxydodecanoyl-[acp] --> trans-Dodec-2-enoyl-[acp] + H2O | D-3-Hydroxydodecanoyl-ACP <=> H2O + (2E)-Dodecenoyl-ACP | cytosol | 2.3.1.85 | FASN | -
r0712: r0712 Dodecanoyl-[acyl-carrier protein] + NADP+ --> trans-Dodec-2-enoyl-[acp] + NADPH + H+ | NADP + Dodecanoyl-ACP <=> H + NADPH + (2E)-Dodecenoyl-ACP | cytosol | 2.3.1.85 | FASN | -
r0702: r0702 (3R)-3-Hydroxytetradecanoyl-[acyl-carrier protein] --> trans-Tetradec-2-enoyl-[acp] + H2O | (R)-3-Hydroxytetradecanoyl-ACP <=> H2O + (2E)-Tetradecenoyl-ACP | cytosol | 2.3.1.85 | FASN | -
r0771: r0771 Tetradecanoyl-[acp] + NADP+ --> trans-Tetradec-2-enoyl-[acp] + NADPH + H+ | NADP + Myristoyl-ACP <=> H + NADPH + (2E)-Tetradecenoyl-ACP | cytosol | 2.3.1.85 | FASN | -
r0697: r0697 (3R)-3-Hydroxypalmitoyl-[acyl-carrier protein] --> trans-Hexadec-2-enoyl-[acp] + H2O | (R)-3-Hydroxypalmitoyl-ACP <=> H2O + (2E)-Hexadecenoyl-ACP | cytosol | 2.3.1.85 | FASN | -
r0773: r0773 Hexadecanoyl-[acp] + NADP+ --> trans-Hexadec-2-enoyl-[acp] + NADPH + H+ | NADP + Palmitoyl-ACP <=> H + NADPH + (2E)-Hexadecenoyl-ACP | cytosol | 2.3.1.85 | FASN | -
FA160ACPH: FA160ACPH Hexadecanoyl-[acp] + H2O --> Acyl-carrier protein + Hexadecanoic acid | H2O + Palmitoyl-ACP => H + acyl carrier protein + Hexadecanoic acid | cytosol | 3.1.2.14 | FASN or OLAH | -

Genes: ACACA, ACACB, FASN, MCAT, OXSM, PECR, MECR, OLAH